Path2Models BMID000000141742: Alanine, aspartate and glutamate metabolism
Organism: Escherichia coli O157:H7 (strain EC4115 / EHEC)
32 reactions and 66 genes.
The model assigns no subsystems; reactions are grouped by the KEGG pathway of their KEGG reaction, so a group may be only a fragment of its pathway. Arrows are two-way because the pipeline did not curate directions.

- H2O + L-glutamine zwitterion + 5-phosphoribosyl diphosphate ⇌ diphosphate(3-) + 5-phosphonato-D-ribosylaminium(1-) + L-glutamate in the intracellular. 5-phosphoribosylamine:diphosphate phospho-alpha-D-ribosyltransferase (glutamate-amidating) (EC 2.4.2.14), encoded by ECH74115_3452 or MetaCyc_GHOB_3444_MONOMER. KEGG R01072.
- H2O + 2 ATP + L-glutamine zwitterion + bicarbonate ⇌ 2 H(+) + carbamoyl phosphate(2-) + 2 ADP + L-glutamate + phosphate in the intracellular. hydrogen-carbonate:L-glutamine amido-ligase (ADP-forming, carbamate-phosphorylating) (EC 6.3.5.5), encoded by ECH74115_0035 or ECH74115_0036 or MetaCyc_GHOB_34_MONOMER or MetaCyc_GHOB_35_MONOMER. KEGG R00575.
- H(+) + N-carbamoyl-L-aspartate(2-) + phosphate ⇌ carbamoyl phosphate(2-) + L-aspartate(1-) in the intracellular. carbamoyl-phosphate:L-aspartate carbamoyltransferase (EC 2.1.3.2), encoded by ECH74115_5766 or ECH74115_5767 or MetaCyc_GHOB_4147_MONOMER or MetaCyc_GHOB_5740_MONOMER or MetaCyc_GHOB_5741_MONOMER. KEGG R01397.
- H(+) + IMP(2-) + L-aspartate(1-) + GTP ⇌ 2 H(+) + GDP(2-) + N(6)-(1,2-dicarboxylatoethyl)-AMP(4-) + phosphate in the intracellular. IMP:L-aspartate ligase (GDP-forming) (EC 6.3.4.4), encoded by ECH74115_5693 or MetaCyc_GHOB_5667_MONOMER. KEGG R01135.
- AMP + fumarate(2-) ⇌ N(6)-(1,2-dicarboxylatoethyl)-AMP(4-) in the intracellular. N6-(1,2-dicarboxyethyl)AMP AMP-lyase (fumarate-forming) (EC 4.3.2.2), encoded by ECH74115_1592 or MetaCyc_GHOB_1588_MONOMER. KEGG R01083.
- H(+) + diphosphate(3-) + AMP + L-asparagine zwitterion ⇌ NH4(+) + ATP + L-aspartate(1-) in the intracellular. L-aspartate:ammonia ligase (AMP-forming) (EC 6.3.1.1, 6.3.5.4), encoded by ECH74115_5180 or ECH74115_0764 or ECH74115_2488 or ECH74115_4260 or MetaCyc_GHOB_760_MONOMER or MetaCyc_GHOB_5161_MONOMER. KEGG R00483.
- H2O + ATP + L-glutamine zwitterion + L-aspartate(1-) ⇌ H(+) + diphosphate(3-) + AMP + L-asparagine zwitterion + L-glutamate in the intracellular. L-aspartate:L-glutamine amido-ligase (AMP-forming) (EC 6.3.5.4), encoded by ECH74115_0764 or ECH74115_2488 or ECH74115_4260 or ECH74115_5180 or ECH74115_4535 or ECH74115_4536 or MetaCyc_GHOB_760_MONOMER. KEGG R00578.
- NH4(+) + L-aspartate(1-) ⇌ L-asparagine zwitterion + H2O in the intracellular. L-Asparagine amidohydrolase (EC 3.5.1.1, 3.5.1.38, 3.5.5.4), encoded by ECH74115_2488 or ECH74115_4260 or ECH74115_0764 or ECH74115_5180 or MetaCyc_GHOB_2483_MONOMER or MetaCyc_GHOB_4247_MONOMER. KEGG R00485.
- oxaloacetate + L-glutamate ⇌ 2-oxoglutarate + L-aspartate(1-) in the intracellular. L-Aspartate:2-oxoglutarate aminotransferase (EC 2.6.1.1), encoded by ECH74115_1089 or ECH74115_3429 or MetaCyc_GHOB_1085_MONOMER. KEGG R00355.
- pyruvate + L-glutamate ⇌ 2-oxoglutarate + L-alanine zwitterion in the intracellular. L-Alanine:2-oxoglutarate aminotransferase (EC 2.6.1.2), encoded by ECH74115_3429 or ECH74115_1089. KEGG R00258.
- H(+) + 2-oxoglutarate + L-glutamine zwitterion + NADPH ⇌ NADP(+) + 2 L-glutamate in the intracellular. L-Glutamate:NADP+ oxidoreductase (transaminating) (EC 1.4.1.13), encoded by ECH74115_4535 or ECH74115_4536 or ECH74115_1089 or ECH74115_2481 or ECH74115_0764 or MetaCyc_GHOB_4519_MONOMER or MetaCyc_GHOB_4520_MONOMER. KEGG R00114.
- H(+) + NADH(2-) + 2-oxoglutarate + L-glutamine zwitterion ⇌ NAD(+) + 2 L-glutamate in the intracellular. L-glutamate:NAD+ oxidoreductase (transaminating) (EC 1.4.1.14), encoded by ECH74115_4535 or ECH74115_4536 or ECH74115_1089 or ECH74115_2481 or ECH74115_0764. KEGG R00093.
- H2O + NADP(+) + L-glutamate ⇌ H(+) + NH4(+) + 2-oxoglutarate + NADPH in the intracellular. L-Glutamate:NADP+ oxidoreductase (deaminating) (EC 1.4.1.13, 1.4.1.2, 1.4.1.3, 1.4.1.4), encoded by ECH74115_2481 or ECH74115_1089 or ECH74115_4535 or ECH74115_4536 or MetaCyc_GHOB_2476_MONOMER or MetaCyc_GHOB_4519_MONOMER or MetaCyc_GHOB_4520_MONOMER. KEGG R00248.
- 4-oxobutanoate + L-glutamate ⇌ 4-aminobutanoate + 2-oxoglutarate in the intracellular. 4-aminobutanoate:2-oxoglutarate aminotransferase (EC 2.6.1.19), encoded by ECH74115_1944 or ECH74115_3904 or MetaCyc_GHOB_1939_MONOMER or MetaCyc_GHOB_3891_MONOMER. KEGG R01648.
- H(+) + L-glutamate ⇌ CO(2) + 4-aminobutanoate in the intracellular. L-glutamate 1-carboxy-lyase (4-aminobutanoate-forming) (EC 4.1.1.15, 4.1.1.19), encoded by ECH74115_2106 or ECH74115_4879 or MetaCyc_GHOB_2101_MONOMER or MetaCyc_GHOB_4860_MONOMER. KEGG R00261.
- 4-oxobutanoate + L-alanine zwitterion ⇌ 4-aminobutanoate + pyruvate in the intracellular. 4-aminobutyrate transaminase (pyruvate dependent) (EC 2.6.1.-, 2.6.1.96), encoded by ECH74115_1944 or ECH74115_3904. KEGG R10178.
- pyruvate + glycine ⇌ L-alanine zwitterion + glyoxylate in the intracellular. L-Alanine:glyoxylate aminotransferase (EC 2.6.1.44), encoded by ECH74115_3429. KEGG R00369.
- H2O + L-alanine zwitterion + NAD(+) ⇌ H(+) + NADH(2-) + NH4(+) + pyruvate in the intracellular. L-Alanine:NAD+ oxidoreductase (deaminating) (EC 1.4.1.1), encoded by ECH74115_3429. KEGG R00396.
- 2 H(+) + NADH(2-) + succinate(2-) ⇌ 4-oxobutanoate + H2O + NAD(+) in the intracellular. Succinate-semialdehyde:NAD+ oxidoreductase (EC 1.2.1.16, 1.2.1.24), encoded by ECH74115_3903. KEGG R00713.
- 2 H2O + (S)-1-pyrroline-5-carboxylate + NAD(+) ⇌ H(+) + NADH(2-) + L-glutamate in the intracellular. (S)-1-pyrroline-5-carboxylate:NAD+ oxidoreductase (EC 1.5.1.-, 1.5.1.12), encoded by ECH74115_1251. KEGG R00707.
- H(+) + L-glutamine zwitterion + ADP + phosphate ⇌ NH4(+) + ATP + L-glutamate in the intracellular. L-Glutamate:ammonia ligase (ADP-forming) (EC 6.3.1.2), encoded by ECH74115_5316 or ECH74115_0578 or ECH74115_2137 or MetaCyc_GHOB_5295_MONOMER. KEGG R00253.
- H2O + L-glutamine zwitterion ⇌ NH4(+) + L-glutamate in the intracellular. L-Glutamine amidohydrolase (EC 1.4.1.13, 1.4.7.1, 3.5.1.2, 3.5.1.38, 4.3.3.6, 6.3.5.4, 6.3.5.5), encoded by ECH74115_0578 or ECH74115_2137 or ECH74115_5316 or MetaCyc_GHOB_34_MONOMER or MetaCyc_GHOB_35_MONOMER or MetaCyc_GHOB_573_MONOMER or MetaCyc_GHOB_760_MONOMER or MetaCyc_GHOB_2132_MONOMER or MetaCyc_GHOB_4519_MONOMER or MetaCyc_GHOB_4520_MONOMER. KEGG R00256.
- 2 H2O + (S)-1-pyrroline-5-carboxylate + NADP(+) ⇌ H(+) + NADPH + L-glutamate in the intracellular. (S)-1-pyrroline-5-carboxylate:NADP+ oxidoreductase (EC 1.5.1.12), encoded by ECH74115_1251 or MetaCyc_GHOB_1247_MONOMER. KEGG R00708.
- L-glutamine zwitterion + beta-D-fructofuranose 6-phosphate(2-) ⇌ 2-ammonio-2-deoxy-D-glucopyranose 6-phosphate(1-) + L-glutamate in the intracellular. L-glutamine:D-fructose-6-phosphate isomerase (deaminating) (EC 2.6.1.16), encoded by ECH74115_5165 or ECH74115_0769 or ECH74115_1500 or MetaCyc_GHOB_5146_MONOMER. KEGG R00768.
- H2O + NAD(+) + L-glutamate ⇌ H(+) + NADH(2-) + NH4(+) + 2-oxoglutarate in the intracellular. L-glutamate:NAD+ oxidoreductase (deaminating) (EC 1.4.1.2, 1.4.1.3, 1.4.1.4), encoded by ECH74115_2481 or ECH74115_1089 or ECH74115_4535 or ECH74115_4536. KEGG R00243.
- H2O + dioxygen + L-aspartate(1-) ⇌ NH4(+) + hydrogen peroxide + oxaloacetate in the intracellular. L-Aspartic acid:oxygen oxidoreductase (deaminating) (EC 1.4.3.15, 1.4.3.16, 1.4.3.2), encoded by ECH74115_3812. KEGG R00357.
- NH4(+) + fumarate(2-) ⇌ L-aspartate(1-) in the intracellular. L-Aspartate ammonia-lyase (EC 3.5.1.38, 4.3.1.1), encoded by ECH74115_5655 or MetaCyc_GHOB_5629_MONOMER. KEGG R00490.
- H(+) + diphosphate(3-) + AMP + (N(omega)-L-arginino)succinate(1-) ⇌ L-citrulline zwitterion + ATP + L-aspartate(1-) in the intracellular. L-Citrulline:L-aspartate ligase (AMP-forming) (EC 6.3.4.5), encoded by ECH74115_4494 or MetaCyc_GHOB_4478_MONOMER. KEGG R01954.
- pyruvate + L-aspartate(1-) ⇌ L-alanine zwitterion + oxaloacetate in the intracellular. L-alanine:oxaloacetate aminotransferase (EC 2.6.1.12), encoded by ECH74115_3429. KEGG R00400.
- 3 H(+) + carbamoyl phosphate(2-) + 2 ADP + phosphate ⇌ CO(2) + NH4(+) + H2O + 2 ATP in the intracellular. Carbon-dioxide:ammonia ligase (ADP-forming,carbamate-phosphorylating) (EC 6.3.4.16), encoded by ECH74115_0388 or ECH74115_0622 or ECH74115_4164. KEGG R00149.
- 2 H(+) + succinate(2-) + NADPH ⇌ 4-oxobutanoate + H2O + NADP(+) in the intracellular. Succinate-semialdehyde:NADP+ oxidoreductase (EC 1.2.1.16, 1.2.1.79), encoded by ECH74115_3903 or MetaCyc_GHOB_2133_MONOMER or MetaCyc_GHOB_3890_MONOMER. KEGG R00714.
- L-argininium(1+) + fumarate(2-) ⇌ (N(omega)-L-arginino)succinate(1-) in the intracellular. 2-(Nomega-L-arginino)succinate arginine-lyase (fumarate-forming) (EC 4.3.2.1), encoded by ECH74115_5420 or MetaCyc_GHOB_5399_MONOMER or MetaCyc_GHOB_5477_MONOMER. KEGG R01086.

Genes: ECH74115_3452, MetaCyc_GHOB_3444_MONOMER, ECH74115_1592, MetaCyc_GHOB_1588_MONOMER, ECH74115_5693, MetaCyc_GHOB_5667_MONOMER, ECH74115_0035, ECH74115_0036, MetaCyc_GHOB_34_MONOMER, MetaCyc_GHOB_35_MONOMER, ECH74115_5766, ECH74115_5767, MetaCyc_GHOB_4147_MONOMER, MetaCyc_GHOB_5740_MONOMER, MetaCyc_GHOB_5741_MONOMER, ECH74115_5180, ECH74115_0764, ECH74115_2488, ECH74115_4260, MetaCyc_GHOB_760_MONOMER, MetaCyc_GHOB_5161_MONOMER, ECH74115_4535, ECH74115_4536, MetaCyc_GHOB_2483_MONOMER, MetaCyc_GHOB_4247_MONOMER, ECH74115_3812, ECH74115_1089, ECH74115_3429, MetaCyc_GHOB_1085_MONOMER, ECH74115_4494, MetaCyc_GHOB_4478_MONOMER, ECH74115_5655, MetaCyc_GHOB_5629_MONOMER, ECH74115_5420, MetaCyc_GHOB_5399_MONOMER, MetaCyc_GHOB_5477_MONOMER, ECH74115_3903, MetaCyc_GHOB_2133_MONOMER, MetaCyc_GHOB_3890_MONOMER, ECH74115_2481, MetaCyc_GHOB_4519_MONOMER, MetaCyc_GHOB_4520_MONOMER, MetaCyc_GHOB_2476_MONOMER, ECH74115_1944, ECH74115_3904, MetaCyc_GHOB_1939_MONOMER, MetaCyc_GHOB_3891_MONOMER, ECH74115_2106, ECH74115_4879, MetaCyc_GHOB_2101_MONOMER, MetaCyc_GHOB_4860_MONOMER, ECH74115_5316, ECH74115_0578, ECH74115_2137, MetaCyc_GHOB_5295_MONOMER, MetaCyc_GHOB_573_MONOMER, MetaCyc_GHOB_2132_MONOMER, ECH74115_1251, MetaCyc_GHOB_1247_MONOMER, ECH74115_5165, ECH74115_0769, ECH74115_1500, MetaCyc_GHOB_5146_MONOMER, ECH74115_0388, ECH74115_0622, ECH74115_4164